crotonyl-CoA/ethylmalonyl-CoA/hydroxybutyryl-CoA cycle (engineered) in an organism or community that the file does not name
Subsystem of agita_genomic (mishakula-group/Dechloromonas_agitata_GSM), a genome-scale metabolic model of an organism or community that the file does not name. It holds 8 reactions and 3 genes.

reaction | equation | compartment | EC | gene rule | PMID
acetyl-CoA:glyoxylate C-acetyltransferase (thioester-hydrolysing, carboxymethyl-forming) | H2O-c0 + Glyoxalate-c0 + Acetyl-CoA-c0 => H+-c0 + CoA-c0 + L-Malate-c0 | cytosol | 2.3.3.9, 4.1.3.2 | NZ_KI912532_1_3469975_3471546 | -
acyl-CoA oxidase (octadecanoyl-CoA), peroxisomal | H+-c0 + O2-c0 + strcoa-c0 => H2O2-c0 + (2E)-Octadecenoyl-CoA-c0 | cytosol | 1.3.3.6 | NZ_KI912532_1_343137_344297 | -
(R)-Methylmalonyl-CoA CoA-carbonylmutase | L-methylmalonyl-CoA-c0 <=> Succinyl-CoA-c0 | cytosol | 5.4.99.2 | NZ_KI912532_1_1102916_1105012 | -
Methylmalonyl-CoA epimerase | L-methylmalonyl-CoA-c0 <=> D-methylmalonyl-CoA-c0 | cytosol | 5.1.99.1 | - | -
acyl-CoA oxidase (hexadecanoyl-CoA), peroxisomal | O2-c0 + Palmitoyl-CoA-c0 => H2O2-c0 + (2E)-Hexadecenoyl-CoA-c0 | cytosol | 1.3.3.6 | NZ_KI912532_1_343137_344297 | -
acyl-CoA oxidase | O2-c0 + Myristoyl-CoA-c0 => H2O2-c0 + (2E)-Tetradecenoyl-CoA-c0 | cytosol | 1.3.3.6 | NZ_KI912532_1_343137_344297 | -
acyl-CoA oxidase (dodecanoyl-CoA), peroxisomal | O2-c0 + Lauroyl-CoA-c0 => H2O2-c0 + (2E)-Dodecenoyl-CoA-c0 | cytosol | 1.3.3.6 | NZ_KI912532_1_343137_344297 | -
acyl-CoA oxidase (decanoyl-CoA), peroxisomal | O2-c0 + Decanoyl-CoA-c0 => H2O2-c0 + (2E)-Decenoyl-CoA-c0 | cytosol | 1.3.3.6 | NZ_KI912532_1_343137_344297 | -